Pathway: Glycine, serine and threonine metabolism - Mesorhizobium ciceri CC1192
KEGG pathway mcic00260
Organism: Mesorhizobium ciceri CC1192 (Prokaryotes > Bacteria > Alphaproteobacteria > Mesorhizobium)
The steps and any description are KEGG's general ones. This genome's genes are matched to them by orthology.
Class: Metabolism > Amino acid metabolism

[Threonine biosynthesis, aspartate => homoserine => threonine (module M00018, complete in this genome)]
Step 1: L-Aspartate => 4-Phospho-L-aspartate. ATP + L-Aspartate <=> ADP + 4-Phospho-L-aspartate (R00480, EC 2.7.2.4). Catalysed by aspartate kinase: A4R28_18655.
Step 2: 4-Phospho-L-aspartate => L-Aspartate 4-semialdehyde. L-Aspartate 4-semialdehyde + Orthophosphate + NADP+ <=> 4-Phospho-L-aspartate + NADPH + H+ (R02291, EC 1.2.1.11). Catalysed by aspartate-semialdehyde dehydrogenase: A4R28_23725.
Step 3: L-Aspartate 4-semialdehyde <=> L-Homoserine. L-Homoserine + NAD+ <=> L-Aspartate 4-semialdehyde + NADH + H+ (R01773, EC 1.1.1.3). Catalysed by homoserine dehydrogenase: A4R28_05975. Alternatively: L-Homoserine + NADP+ <=> L-Aspartate 4-semialdehyde + NADPH + H+ (R01775, EC 1.1.1.3). Catalysed by homoserine dehydrogenase: A4R28_05975.
Step 4: L-Homoserine => O-Phospho-L-homoserine. ATP + L-Homoserine <=> ADP + O-Phospho-L-homoserine (R01771, EC 2.7.1.39). Catalysed by homoserine kinase type II: A4R28_01995.
Step 5: O-Phospho-L-homoserine => L-Threonine. O-Phospho-L-homoserine + H2O <=> L-Threonine + Orthophosphate (R01466, EC 4.2.3.1). Catalysed by threonine synthase: A4R28_02040.

[Betaine degradation, bacteria, betaine => pyruvate (module M00975, complete in this genome)]
Step 1: Betaine => N,N-Dimethylglycine. Betaine + NADH + H+ + Oxygen <=> N,N-Dimethylglycine + NAD+ + Formaldehyde + H2O (R13016, EC 1.14.13.251). Catalysed by glycine betaine monooxygenase A: A4R28_26375; glycine betaine monooxygenase B: A4R28_26370.
Step 2: N,N-Dimethylglycine => Sarcosine. N,N-Dimethylglycine + Tetrahydrofolate + Electron-transferring flavoprotein <=> Sarcosine + 5,10-Methylenetetrahydrofolate + Reduced electron-transferring flavoprotein (R01565, EC 1.5.8.4). Catalysed by dimethylglycine dehydrogenase: A4R28_26990, A4R28_09725, A4R28_09770, A4R28_10085, A4R28_10870, A4R28_12265.
Step 3: Sarcosine => Glycine. Sarcosine + H2O + Oxygen <=> Glycine + Formaldehyde + Hydrogen peroxide (R00610, EC 1.5.3.1). Catalysed by sarcosine oxidase, subunit alpha: A4R28_26975, A4R28_17580; sarcosine oxidase, subunit beta: A4R28_26985, A4R28_17595; sarcosine oxidase, subunit delta: A4R28_26980, A4R28_17585; sarcosine oxidase, subunit gamma: A4R28_26970, A4R28_17575. Alternatively: Sarcosine + Tetrahydrofolate + Oxygen <=> Glycine + 5,10-Methylenetetrahydrofolate + Hydrogen peroxide (R12967, EC 1.5.3.24). Catalysed by sarcosine oxidase, subunit alpha: A4R28_26975, A4R28_17580; sarcosine oxidase, subunit beta: A4R28_26985, A4R28_17595; sarcosine oxidase, subunit delta: A4R28_26980, A4R28_17585; sarcosine oxidase, subunit gamma: A4R28_26970, A4R28_17575.
Step 4: Glycine <=> L-Serine. 5,10-Methylenetetrahydrofolate + Glycine + H2O <=> Tetrahydrofolate + L-Serine (R00945, EC 2.1.2.1). Catalysed by glycine hydroxymethyltransferase: glyA (A4R28_04650), glyA (A4R28_16460), glyA (A4R28_21060).
Step 5: L-Serine => Pyruvate. L-Serine <=> Pyruvate + Ammonia (R00220, EC 4.3.1.17, 4.3.1.19). Catalysed by L-serine dehydratase: A4R28_07020; threonine dehydratase: eutB (A4R28_29710), A4R28_08975, A4R28_18925, A4R28_24455, A4R28_14530.

[Ectoine degradation, ectoine => aspartate (module M00919, complete in this genome)]
Step 1: Ectoine => N(alpha)-Acetyl-L-2,4-diaminobutyrate. Ectoine + H2O <=> N(alpha)-Acetyl-L-2,4-diaminobutyrate (R09800, EC 3.5.4.44). Catalysed by ectoine hydrolase: A4R28_29720, A4R28_21570, A4R28_05060.
Step 2: N(alpha)-Acetyl-L-2,4-diaminobutyrate => L-2,4-Diaminobutanoate. N(alpha)-Acetyl-L-2,4-diaminobutyrate + H2O <=> L-2,4-Diaminobutanoate + Acetate (R09801, EC 3.5.1.125). Catalysed by N2-acetyl-L-2,4-diaminobutanoate deacetylase: A4R28_29725, A4R28_21450.
Step 3: L-2,4-Diaminobutanoate => L-Aspartate 4-semialdehyde. L-Glutamate + L-Aspartate 4-semialdehyde <=> 2-Oxoglutarate + L-2,4-Diaminobutanoate (R06977, EC 2.6.1.76). Catalysed by diaminobutyrate-2-oxoglutarate transaminase: A4R28_21735, A4R28_21800, A4R28_21810; L-2,4-diaminobutyrate transaminase: A4R28_29665, A4R28_21385, A4R28_21560.
Step 4: L-Aspartate 4-semialdehyde => L-Aspartate. L-Aspartate 4-semialdehyde + NAD+ + H2O <=> L-Aspartate + NADH + H+ (R09805, EC 1.2.1.-). Catalysed by aspartate-semialdehyde dehydrogenase: A4R28_29670.

[Serine biosynthesis, glycerate-3P => serine (module M00020, complete in this genome)]
Step 1: 3-Phospho-D-glycerate <=> 3-Phosphonooxypyruvate. 3-Phospho-D-glycerate + NAD+ <=> 3-Phosphonooxypyruvate + NADH + H+ (R01513, EC 1.1.1.95). Catalysed by D-3-phosphoglycerate dehydrogenase / 2-oxoglutarate reductase: A4R28_18365, A4R28_20150, A4R28_00670.
Step 2: 3-Phosphonooxypyruvate <=> O-Phospho-L-serine. O-Phospho-L-serine + 2-Oxoglutarate <=> 3-Phosphonooxypyruvate + L-Glutamate (R04173, EC 2.6.1.52). Catalysed by phosphoserine aminotransferase: A4R28_20155.
Step 3: O-Phospho-L-serine => L-Serine. O-Phospho-L-serine + H2O <=> L-Serine + Orthophosphate (R00582, EC 3.1.3.3). Catalysed by phosphoserine phosphatase: A4R28_10625.

[Betaine biosynthesis, choline => betaine (module M00555, complete in this genome)]
Step 1: Choline => Betaine aldehyde. Choline + Acceptor <=> Betaine aldehyde + Reduced acceptor (R01025, EC 1.1.99.1). Catalysed by choline dehydrogenase: A4R28_02465.
Step 2: Betaine aldehyde => Betaine. Betaine aldehyde + NAD+ + H2O <=> Betaine + NADH + 2 H+ (R02565, EC 1.2.1.8). Catalysed by betaine-aldehyde dehydrogenase: A4R28_02460. Alternatively: Betaine aldehyde + NADP+ + H2O <=> Betaine + NADPH + 2 H+ (R02566, EC 1.2.1.8). Catalysed by betaine-aldehyde dehydrogenase: A4R28_02460.

[Glycine cleavage system (module M00621, complete in this genome)]
Step 1: Glycine + Lipoylprotein <=> [Protein]-S8-aminomethyldihydrolipoyllysine + CO2 (R03425, EC 1.4.4.2). Catalysed by glycine cleavage system P protein (glycine dehydrogenase): A4R28_06155.
Step 2: [Protein]-S8-aminomethyldihydrolipoyllysine + Tetrahydrofolate <=> Dihydrolipoylprotein + 5,10-Methylenetetrahydrofolate + Ammonia (R04125, EC 2.1.2.10). Catalysed by glycine cleavage system T protein (aminomethyltransferase): A4R28_01295, A4R28_01365, A4R28_06165, A4R28_16485, A4R28_24930.
Step 3: Dihydrolipoylprotein => Lipoylprotein. Dihydrolipoylprotein + NAD+ <=> Lipoylprotein + NADH + H+ (R03815, EC 1.8.1.4). Catalysed by dihydrolipoyl dehydrogenase: A4R28_08110, A4R28_23435, A4R28_23985.
Step 4: From the substrate of step 2: Glycine + Tetrahydrofolate => Ammonia + 5,10-Methylenetetrahydrofolate. Glycine + Tetrahydrofolate + NAD+ <=> 5,10-Methylenetetrahydrofolate + Ammonia + CO2 + NADH + H+ (R01221, EC 1.4.1.27). Catalysed by glycine cleavage system P protein (glycine dehydrogenase): A4R28_06155; dihydrolipoyl dehydrogenase: A4R28_08110, A4R28_23435, A4R28_23985; glycine cleavage system T protein (aminomethyltransferase): A4R28_01295, A4R28_01365, A4R28_06165, A4R28_16485, A4R28_24930; glycine cleavage system H protein: A4R28_06160.

[Cysteine biosynthesis, homocysteine + serine => cysteine (module M00338, complete in this genome)]
Step 1: L-Serine + L-Homocysteine => L-Cystathionine. L-Serine + L-Homocysteine <=> L-Cystathionine + H2O (R01290, EC 4.2.1.22). Catalysed by cystathionine beta-synthase: A4R28_24195.
Step 2: L-Cystathionine <=> L-Cysteine. L-Cystathionine + H2O <=> L-Cysteine + Ammonia + 2-Oxobutanoate (R01001, EC 4.4.1.1). Catalysed by cystathionine gamma-lyase: A4R28_11950, A4R28_24200.

[Further reactions]
  5-Hydroxyectoine <=> (2S,3S)-2-Acetamido-3-hydroxy-4-aminobutyrate. 5-Hydroxyectoine + H2O <=> (2S,3S)-2-Acetamido-3-hydroxy-4-aminobutyrate (R13638, EC 3.5.4.44). Catalysed by ectoine hydrolase: A4R28_29720, A4R28_21570, A4R28_05060.
  (2S,3S)-2-Acetamido-3-hydroxy-4-aminobutyrate => 4-Amino-L-allothreonine. (2S,3S)-2-Acetamido-3-hydroxy-4-aminobutyrate + H2O <=> 4-Amino-L-allothreonine + Acetate (R13639, EC 3.5.1.125). Catalysed by N2-acetyl-L-2,4-diaminobutanoate deacetylase: A4R28_29725, A4R28_21450.
  L-Threonine <=> Glycine. L-Threonine <=> Glycine + Acetaldehyde (R00751, EC 4.1.2.48). Catalysed by threonine aldolase: A4R28_17285.
  Sarcosine => Betaine. 2 S-Adenosyl-L-methionine + Sarcosine <=> 2 S-Adenosyl-L-homocysteine + Betaine (R10061, EC 2.1.1.157). Catalysed by sarcosine/dimethylglycine N-methyltransferase: A4R28_26430.
  Glycine <=> L-2-Amino-3-oxobutanoic acid. Acetyl-CoA + Glycine <=> CoA + L-2-Amino-3-oxobutanoic acid (R00371, EC 2.3.1.29). Catalysed by glycine C-acetyltransferase: A4R28_04300.
  Aminoacetone => Methylglyoxal. Aminoacetone + H2O + Oxygen <=> Methylglyoxal + Ammonia + Hydrogen peroxide (R02529, EC 1.4.3.4). Catalysed by monoamine oxidase: A4R28_19455, A4R28_23670.
  Glycine <=> Glyoxylate. Glycine + 2-Oxoglutarate <=> Glyoxylate + L-Glutamate (R00372, EC 2.6.1.44). Catalysed by alanine-glyoxylate transaminase / serine-glyoxylate transaminase / serine-pyruvate transaminase: A4R28_16470.
  Glycine => 5-Aminolevulinate. Succinyl-CoA + Glycine <=> 5-Aminolevulinate + CoA + CO2 (R00830, EC 2.3.1.37). Catalysed by 5-aminolevulinate synthase: A4R28_28830.
  Glycine <=> L-Allothreonine. L-Allothreonine <=> Glycine + Acetaldehyde (R06171, EC 4.1.2.48). Catalysed by threonine aldolase: A4R28_17285.
  L-Threonine => 2-Oxobutanoate. L-Threonine <=> 2-Oxobutanoate + Ammonia (R00996, EC 4.3.1.19). Catalysed by threonine dehydratase: eutB, A4R28_08975, A4R28_18925, A4R28_24455, A4R28_14530.
  L-Threonine => L-2-Amino-3-oxobutanoic acid. L-Threonine + NAD+ <=> L-2-Amino-3-oxobutanoic acid + NADH + H+ (R01465, EC 1.1.1.103). Catalysed by threonine 3-dehydrogenase: tdh (A4R28_04305), tdh (A4R28_21045).
  L-Serine <=> Hydroxypyruvate. L-Serine + Pyruvate <=> Hydroxypyruvate + L-Alanine (R00585, EC 2.6.1.51). Catalysed by alanine-glyoxylate transaminase / serine-glyoxylate transaminase / serine-pyruvate transaminase: A4R28_16470.
  L-Serine <=> Glycine. L-Serine + Glyoxylate <=> Hydroxypyruvate + Glycine (R00588, EC 2.6.1.45). Catalysed by alanine-glyoxylate transaminase / serine-glyoxylate transaminase / serine-pyruvate transaminase: A4R28_16470.
  L-Serine <=> D-Serine (R00589, EC 5.1.1.10). Catalysed by amino-acid racemase: A4R28_22550.
  L-Serine => L-Cysteine. L-Serine + Hydrogen sulfide <=> L-Cysteine + H2O (R00891, EC 4.2.1.22). Catalysed by cystathionine beta-synthase: A4R28_24195.
  L-Serine => Phosphatidylserine. CDP-diacylglycerol + L-Serine <=> CMP + Phosphatidylserine (R01800, EC 2.7.8.8). Catalysed by CDP-diacylglycerol---serine O-phosphatidyltransferase: A4R28_03180.
  L-Serine => L-Tryptophan. L-Serine + Indoleglycerol phosphate <=> L-Tryptophan + D-Glyceraldehyde 3-phosphate + H2O (R02722, EC 4.2.1.20). Catalysed by tryptophan synthase alpha chain: trpA (A4R28_26115); tryptophan synthase beta chain: A4R28_26120.
  D-Glycerate <=> Hydroxypyruvate. D-Glycerate + NAD+ <=> Hydroxypyruvate + NADH + H+ (R01388, EC 1.1.1.81). Catalysed by glyoxylate/hydroxypyruvate reductase: A4R28_28035.
  D-Glycerate <=> Hydroxypyruvate. D-Glycerate + NADP+ <=> Hydroxypyruvate + NADPH + H+ (R01392, EC 1.1.1.79, 1.1.1.81). Catalysed by glyoxylate/hydroxypyruvate reductase: A4R28_28035.
  D-Glycerate => 2-Phospho-D-glycerate. D-Glycerate + ATP <=> 2-Phospho-D-glycerate + ADP (R08572, EC 2.7.1.165). Catalysed by glycerate 2-kinase: A4R28_26560.
  2-Phospho-D-glycerate <=> 3-Phospho-D-glycerate (R01518, EC 5.4.2.11). Catalysed by 2,3-bisphosphoglycerate-dependent phosphoglycerate mutase: A4R28_24645.

[Modules complete in this genome]
  Serine biosynthesis, glycerate-3P => serine (M00020)
  Cysteine biosynthesis, homocysteine + serine => cysteine (M00338)
  Threonine biosynthesis, aspartate => homoserine => threonine (M00018)
  Betaine biosynthesis, choline => betaine (M00555)
  Glycine cleavage system (M00621)
  Betaine degradation, bacteria, betaine => pyruvate (M00975)
  Ectoine degradation, ectoine => aspartate (M00919)
